One subsystem of EMBL GEMs Escherichia coli O83 H1 str NRG 857C, a genome-scale metabolic model of Escherichia coli O83 H1 str NRG 857C: 5 reactions and 1 gene.
The model file names no subsystems; reactions are grouped by the subsystem or pathway that their identifiers have in BiGG, VMH, KEGG or MetaCyc, so a group may be only a fragment of its pathway.

reaction | equation | compartment | EC | gene rule | PMID
Protocatechuate 3 4 dioxygenase | O2 + 3,4-Dihydroxybenzoate -> 2 H+ + Cis,cis-Butadiene-1,2,4-tricarboxylate | cytosol | 1.13.11.3 | - | -
MUCCY kt | H+ + Cis,cis-Butadiene-1,2,4-tricarboxylate -> 4-Carboxymuconolactone | cytosol | 5.5.1.2 | - | -
4CMLCL kt | H+ + 4-Carboxymuconolactone -> CO2 + 5-Oxo-4,5-dihydrofuran-2-acetate | cytosol | 4.1.1.44 | - | -
3-oxoadipate enol-lactone hydrolase | H2O + 5-Oxo-4,5-dihydrofuran-2-acetate -> H+ + 3-Oxoadipate | cytosol | 3.1.1.24 | YP_006162250.1 | -
3-oxoadipate CoA-transferase | Succinyl-CoA + 3-Oxoadipate -> 3-Oxoadipyl-CoA + Succinate | cytosol | 2.8.3.6 | - | -

Subsystem: Aromatic Compounds Degradation, B Ketoadipate pathway